One subsystem of AGORA2 Escherichia coli KTE235, a genome-scale metabolic model of Escherichia coli KTE235, version 2.01: 13 reactions and 14 genes.

- N6-(1,2-Dicarboxyethyl)-AMP ⇌ AMP + Fumarate in the cytosol. adenylsuccinate lyase (EC 4.3.2.2), encoded by (WP_000423742.1 or A195_RS20485) or (A195_RS20485 or WP_000423742.1).
- (S)-2-[5-Amino-1-(5-phospho-D-ribosyl)imidazole-4-carboxamido]succinate ⇌ 5-Amino-1-(5-Phospho-D-ribosyl)imidazole-4-carboxamide + Fumarate in the cytosol. adenylosuccinate lyase (EC 4.3.2.2), encoded by (WP_000423742.1 or A195_RS20485) or (WP_000423742.1 or A195_RS20485).
- 10-Formyltetrahydrofolate + 5-Amino-1-(5-Phospho-D-ribosyl)imidazole-4-carboxamide ⇌ 5-Formamido-1-(5-phospho-D-ribosyl)imidazole-4-carboxamide + 5,6,7,8-Tetrahydrofolate in the cytosol. Phosphoribosylaminoimidazolecarboxamide Formyltransferase (EC 2.1.2.3), encoded by 1181779.3.4127_12.peg.
- Water + IMP ⇌ 5-Formamido-1-(5-phospho-D-ribosyl)imidazole-4-carboxamide in the cytosol. IMP Cyclohydrolase (EC 2.1.2.3, 3.5.4.10), encoded by 1181779.3.4127_12.peg.
- L-glutamine + Water + 5-Phospho-alpha-D-ribose 1-diphosphate → L-glutamate + Diphosphate + 5-Phospho-beta-D-ribosylamine in the cytosol. Glutamine Phosphoribosyldiphosphate Amidotransferase (EC 2.4.2.14), encoded by 1181779.3.2175.peg.
- ATP + Glycine + 5-Phospho-beta-D-ribosylamine → ADP + N1-(5-Phospho-D-ribosyl)glycinamide + proton + hydrogenphosphate in the cytosol. phosphoribosylglycinamide synthetase (EC 6.3.4.13), encoded by 1181779.3.4126.peg.
- 10-Formyltetrahydrofolate + N1-(5-Phospho-D-ribosyl)glycinamide → N2-Formyl-N1-(5-phospho-D-ribosyl)glycinamide + proton + 5,6,7,8-Tetrahydrofolate in the cytosol. phosphoribosylglycinamide formyltransferase, irreversible (EC 2.1.2.2), encoded by 1181779.3.1664_4.peg or 1181779.3.2338_3.peg.
- ATP + N2-Formyl-N1-(5-phospho-D-ribosyl)glycinamide + L-glutamine + Water → ADP + 2-(Formamido)-N1-(5-phospho-D-ribosyl)acetamidine + L-glutamate + proton + hydrogenphosphate in the cytosol. Phosphoribosylformylglycinamidine Synthase (EC 6.3.5.3), encoded by 1181779.3.2455_5_6.peg or 1181779.3.2455_5_6.peg.
- ATP + 2-(Formamido)-N1-(5-phospho-D-ribosyl)acetamidine → ADP + 5-amino-1-(5-phospho-D-ribosyl)imidazole + 2 proton + hydrogenphosphate in the cytosol. phosphoribosylaminoimidazole synthase (EC 6.3.3.1), encoded by 1181779.3.2337_8.peg.
- 5-amino-1-(5-phospho-D-ribosyl)imidazole + ATP + Bicarbonate → 5-amino-1-(5-phospho-D-ribosyl)imidazole-4-carboxylate + ADP + proton + hydrogenphosphate in the cytosol. Phosphoribosylaminoimidazole carboxylase (EC 4.1.1.21), encoded by 1181779.3.5169_9.peg.
- 5-amino-1-(5-phospho-D-ribosyl)imidazole-4-carboxylate + L-aspartate + ATP → (S)-2-[5-Amino-1-(5-phospho-D-ribosyl)imidazole-4-carboxamido]succinate + ADP + proton + hydrogenphosphate in the cytosol. phosphoribosylaminoimidazolesuccinocarboxamide synthase (EC 6.3.2.6), encoded by 1181779.3.2314_10.peg.
- ATP + Formate + N1-(5-Phospho-D-ribosyl)glycinamide → ADP + N2-Formyl-N1-(5-phospho-D-ribosyl)glycinamide + proton + hydrogenphosphate in the cytosol. GAR transformylase-T (EC 2.1.2.-), encoded by WP_000173461.1 or A195_RS16815.
- ATP + Inosine → ADP + proton + IMP in the cytosol. Insosine Kinase (EC 2.7.1.73), encoded by A195_RS00440.

Genes: WP_000423742.1, A195_RS20485, 1181779.3.4127_12.peg, 1181779.3.5169_9.peg, 1181779.3.1664_4.peg, 1181779.3.2338_3.peg, WP_000173461.1, A195_RS16815, 1181779.3.2175.peg, A195_RS00440, 1181779.3.4126.peg, 1181779.3.2337_8.peg, 1181779.3.2314_10.peg, 1181779.3.2455_5_6.peg

Subsystem: Purine synthesis